One subsystem of AGORA2 Escherichia coli TW07793, a genome-scale metabolic model of Escherichia coli TW07793, version 2.01: 14 reactions and 14 genes.

- D-Erythrose 4-phosphate + Water + Nicotinamide adenine dinucleotide <=> 4-Phospho-D-erythronate + 2 proton + Nicotinamide adenine dinucleotide - reduced in the cytosol. Erythrose 4-phosphate dehydrogenase (EC 1.2.1.72), encoded by 869693.5.4440.peg.
- 4-Phospho-D-erythronate + Nicotinamide adenine dinucleotide <=> proton + Nicotinamide adenine dinucleotide - reduced + 2-Oxo-3-hydroxy-4-phosphobutanoate in the cytosol. Erythronate 4-phosphate (4per) dehydrogenase (EC 1.1.1.290), encoded by 869693.5.1248_4.peg or 869693.5.1605_3.peg.
- L-glutamate + 2-Oxo-3-hydroxy-4-phosphobutanoate <=> 2-Oxoglutarate + O-Phospho-4-hydroxy-L-threonine in the cytosol. O-Phospho-4-hydroxy-L-threonine:2-oxoglutarate aminotransferase (EC 2.6.1.52), encoded by 869693.5.3990.peg.
- Water + O-Phospho-4-hydroxy-L-threonine => 4-Hydroxy-L-threonine + hydrogenphosphate in the cytosol. 4-Hydroxy-L-threonine synthase (EC 4.2.3.1), encoded by ECTW07793_RS06805.
- Nicotinamide adenine dinucleotide + O-Phospho-4-hydroxy-L-threonine <=> 2-Amino-3-oxo-4-phosphonooxybutyrate + proton + Nicotinamide adenine dinucleotide - reduced in the cytosol. NAD-dependent threonine 4-phosphate dehydrogenase (EC 1.1.1.262), encoded by 869693.5.3056_6.peg.
- 2-Amino-3-oxo-4-phosphonooxybutyrate + proton => 3-Amino-2-oxopropyl phosphate + Carbon dioxide in the cytosol. 4-hydroxythreonine-4-phosphate dehydrogenase (EC 1.1.1.262), no gene assigned.
- 3-Amino-2-oxopropyl phosphate + 1-deoxy-D-xylulose 5-phosphate => 2 Water + proton + Pyridoxine 5-phosphate + hydrogenphosphate in the cytosol. pyridoxine 5-phosphate synthase (EC 2.6.99.2), encoded by 869693.5.39.peg.
- O2 + Pyridoxine 5-phosphate => Hydrogen peroxide + Pyridoxal 5-phosphate in the cytosol. Pyridoxine 5-Phosphate Oxidase (EC 1.4.3.5), encoded by 869693.5.1998.peg.
- Water + Pyridoxal 5-phosphate => hydrogenphosphate + Pyridoxal in the cytosol. Pyridoxal 5-Phosphate Phosphatase (EC 3.1.3.74), encoded by 869693.5.3844_16.peg.
- ATP + Pyridoxal => ADP + proton + Pyridoxal 5-phosphate in the cytosol. Pyridoxal Kinase (EC 2.7.1.35), encoded by 869693.5.1680_11.peg or 869693.5.1996_11.peg.
- Nicotinamide adenine dinucleotide + Pyridoxine 5-phosphate => proton + Nicotinamide adenine dinucleotide - reduced + Pyridoxal 5-phosphate in the cytosol. pyridoxine 5-phosphate oxidase (anaerboic (EC 1.4.3.5), no gene assigned.
- ATP + Pyridoxamine => ADP + proton + Pyridoxamine 5-phosphate in the cytosol. Pyridoxamine Kinase (EC 2.7.1.35), encoded by ECTW07793_RS11675 or ECTW07793_RS13135.
- Water + O2 + Pyridoxamine 5-phosphate => Hydrogen peroxide + Ammonium + Pyridoxal 5-phosphate in the cytosol. Pyridoxamine 5-Phosphate Oxidase (EC 1.4.3.5), encoded by ECTW07793_RS11665.
- ATP + Pyridoxine => ADP + proton + Pyridoxine 5-phosphate in the cytosol. Pyridoxine Kinase (EC 2.7.1.35), encoded by ECTW07793_RS13135 or ECTW07793_RS11675.

Genes: ECTW07793_RS06805, 869693.5.4440.peg, 869693.5.3990.peg, 869693.5.1998.peg, 869693.5.39.peg, 869693.5.1248_4.peg, 869693.5.1605_3.peg, 869693.5.3056_6.peg, ECTW07793_RS11665, ECTW07793_RS11675, ECTW07793_RS13135, 869693.5.1680_11.peg, 869693.5.1996_11.peg, 869693.5.3844_16.peg

Subsystem: Vitamin B6 metabolism